# Other glycan degradation - Thalassotalea sp. PS06
KEGG pathway thap00511
Organism: Thalassotalea sp. PS06 (Prokaryotes > Bacteria > other Gammaproteobacteria > Thalassotalea)
Genes are placed on KEGG's reference pathway by orthology. The organism may not use every step.
Class: Metabolism > Glycan biosynthesis and metabolism

[Genes]
FNC98_01930: DUF4981 domain-containing protein [K01190; EC 3.2.1.23]
FNC98_01990: DUF4981 domain-containing protein [K01190; EC 3.2.1.23]
FNC98_13000: glycoside hydrolase family 2 protein [K01190; EC 3.2.1.23]
FNC98_11355: family 20 glycosylhydrolase [K12373; EC 3.2.1.52]
